AGORA2 Escherichia coli AA86, a genome-scale metabolic model of Escherichia coli AA86: subsystems with one or two reactions

Toluene degradation
1. (3S)-3-Hydroxyacyl-CoA:NAD+ oxidoreductase (3HACOAOR)
   (Hydroxymethylphenyl)succinyl-CoA + Nicotinamide adenine dinucleotide ⇌ Benzoylsuccinyl-CoA + proton + Nicotinamide adenine dinucleotide - reduced  (cytosol)
   Genes: ECAA86_RS02890
2. 4-Carboxymethyl-4-methylbut-2-en-1,4-olide methylmutase (CMMBMM)
   4-Methylmuconolactone ⇌ 3-Methylmuconolactone  (cytosol)
   Genes: WP_001295318.1

Carbon fixation pathways in prokaryotes
1. 3-Hydroxypropionyl-CoA hydro-lyase (3HPCOAHL)
   3-hydroxypropanoyl-CoA(4-) ⇌ Water + acryloyl-CoA(4-)  (cytosol)
   Genes: (ECAA86_RS02890 or WP_001059068.1) or (ECAA86_RS12625 or WP_001069461.1)

Glycine, serine and threonine metabolism
1. 2-Aminobut-2-enoate aminohydrolase (spontaneous) (ABAH)
   2-Aminobut-2-enoate + Water ⇌ 2-Oxobutanoate + Ammonium  (cytosol)
   Genes: ECAA86_RS12305

Ether lipid metabolism
1. Acyl-CoA:1-O-alk-1-enyl-glycero-3-phosphocholine 2-O-acyltransferase (AGPCAT)
   Acyl coenzyme A + 1-Alkenylglycerophosphocholine ⇌ Choline plasmalogen + Coenzyme A + proton  (cytosol)
   Genes: WP_001213854.1

Atrazine degradation
1. biuret amidohydrolase (BUAMDH)
   Biuret + Water ⇌ Allophanate + Ammonium  (cytosol)
   Genes: ECAA86_RS05890 or WP_000114984.1
2. Biuret amidohydrolase (BURTADH)
   Biuret + Water + proton ⇌ Carbon dioxide + Ammonium + Urea  (cytosol)
   Genes: ECAA86_RS05890 or WP_000114984.1

Transport, extracellular
1. Benzamide diffusion extracellular to periplasm (BZAMtex)
   Benzamide [extracellular space] ⇌ Benzamide [periplasm]

C5-branched dibasic acid metabolism
1. (3S)-citryl-CoA oxaloacetate-lyase (acetyl-CoA-forming) (CCOAOAAL)
   (3S)-Citryl-CoA ⇌ Acetyl-CoA + proton + Oxaloacetate  (cytosol)
   Genes: ECAA86_RS16050 or WP_000478684.1

Oxidative phosphorylation
1. Cytochrome c peroxidase (CCP), EC 1.11.1.5
   2 Ferrocytochrome C + Hydrogen peroxide + 2 proton → 2 Ferricytochrome c + 2 Water  (cytosol)
   Genes: WP_000784836.1
2. Inorganic Diphosphatase (PPA), EC 3.6.1.1
   Water + Diphosphate → proton + 2 hydrogenphosphate  (cytosol)
   Genes: (ECAA86_RS00900 or WP_000055072.1) or WP_000917123.1

Biosynthesis of siderophore group nonribosomal peptides
1. isochorismatase (ICHORT), EC 3.3.2.1
   Water + Isochorismate → 2,3-Dihydro-2,3-dihydroxybenzoate + Pyruvate  (cytosol)
   Genes: ECAA86_RS18635 or (ECAA86_RS03000 or WP_001007140.1)
2. 2,3-dihydro-2,3-dihydroxybenzoate dehydrogenase (DHBD), EC 1.3.1.28
   2,3-Dihydro-2,3-dihydroxybenzoate + Nicotinamide adenine dinucleotide ⇌ 2,3-Dihydroxybenzoate + proton + Nicotinamide adenine dinucleotide - reduced  (cytosol)
   Genes: ECAA86_RS18630

Nicotine degradation
1. 2,3-Dimethylmalate pyruvate-lyase (DMMPL)
   2,3-Dimethylmalate ⇌ Propionate + Pyruvate  (cytosol)
   Genes: WP_000639989.1
2. Methylitaconate delta2-delta3-isomerase (MACNTDI)
   Methylitaconate ⇌ 2,3-Dimethylmaleate  (cytosol)
   Genes: WP_000151583.1 or WP_000715213.1

Diterpenoid biosynthesis
1. (Gibberellin-9),2-oxoglutarate:oxygen oxidoreductase (3beta-hydroxylating) (G92OGLUOR)
   2-Oxoglutarate + Gibberellin A9 + O2 ⇌ Carbon dioxide + Gibberellin A4 + Succinate  (cytosol)
   Genes: WP_000004067.1
2. (Gibberellin-20),2-oxoglutarate:oxygen oxidoreductase (3beta-hydroxylating) (GOGOR)
   2-Oxoglutarate + Gibberellin 20 + O2 → Carbon dioxide + Gibberellin 1 + Succinate  (cytosol)
   Genes: WP_000004067.1

Heparan sulfate degradation
1. B-galactosidase (Lactulose) (GALASE_LACTL)
   Water + Lactulose → D-Fructose + D-Galactose  (cytosol)
   Genes: 1004153.3.432_12.peg

tRNA Charging
1. glutamyl-tRNA reductase (GLUTRR), EC 1.2.1.70
   L-Glutamyl-tRNA(Glu) + proton + Nicotinamide adenine dinucleotide phosphate - reduced → L-Glutamate 1-semialdehyde + Nicotinamide adenine dinucleotide phosphate + tRNA (Glu)  (cytosol)
   Genes: ECAA86_RS15330 or WP_000173201.1
2. Glutamyl-tRNA synthetase (GLUTRS), EC 6.1.1.17
   ATP + L-glutamate + tRNA (Glu) → AMP + L-Glutamyl-tRNA(Glu) + Diphosphate  (cytosol)
   Genes: ECAA86_RS10105

Glycosphingolipid metabolism
1. Beta-Galactosidase (HMR_0819), EC 3.2.1.23
   gibberellin A1(1-) + Water → GA2 + D-Galactose  (cytosol)
   Genes: ECAA86_RS19620

Arachidonic acid metabolism
1. Glutathione Peroxidase (HMR_0960), EC 1.11.1.9
   5(S)-HPETE(1-) + 2 Reduced glutathione → 5(S)-HETE + Oxidized glutathione + Water  (cytosol)
   Genes: ECAA86_RS0122865 or WP_001154195.1

Bile acid synthesis
1. Propanoyl Coenzyme A C-Acyltransferase cytosolic (HMR_1710c)
   3a,7a-Dihydroxy-5b-24-oxocholestanoyl-CoA + Coenzyme A → chenodeoxycholoyl coenzyme a + Propanoyl-CoA  (cytosol)
   Genes: WP_001385222.1 or ECAA86_RS19630
2. Alcohol Dehydrogenase Bile Acid Biosynthesis (r0739)
   Nicotinamide adenine dinucleotide + 5beta-cholestane-3alpha,7alpha,26-triol ⇌ proton + Nicotinamide adenine dinucleotide - reduced + 3alpha,7alpha-dihydroxy-5beta-cholestan-26-al  (cytosol)
   Genes: WP_001288714.1 or ECAA86_RS14425 or ECAA86_RS18260 or ECAA86_RS15160 or ECAA86_RS19680 or WP_001385631.1 or WP_001058802.1 or WP_000234742.1 or WP_000737374.1 or ECAA86_RS00745 or ECAA86_RS04400

Histone phosphorylation
1. [Protein]-L-serine epimerase (LSERE)
   Protein serine ⇌ [Protein]-D-serine  (cytosol)
   Genes: WP_001312258.1 or ECAA86_RS02285
2. ATP:protein-L-histidine N(pi)-phosphotransferase (PHPT)
   ATP + Protein histidine → ADP + proton + Protein N-pros-phosphohistidine  (cytosol)
   Genes: ECAA86_RS06630 or ECAA86_RS10455 or WP_000095707.1

Limonene and pinene degradation
1. cis-2-Methyl-5-isopropylhexa-2,5-dienal dehydrogenase (MIPHDDH)
   cis-2-Methyl-5-isopropylhexa-2,5-dienal + Water + Nicotinamide adenine dinucleotide ⇌ cis-2-Methyl-5-isopropylhexa-2,5-dienoic acid + 2 proton + Nicotinamide adenine dinucleotide - reduced  (cytosol)
   Genes: WP_000799949.1 or WP_001289165.1 or ECAA86_RS05225
2. trans-2-Methyl-5-isopropylhexa-2,5-dienal dehydrogenase (TMIPHDH)
   Water + Nicotinamide adenine dinucleotide + trans-2-Methyl-5-isopropylhexa-2,5-dienal ⇌ 2 proton + Nicotinamide adenine dinucleotide - reduced + trans-2-Methyl-5-isopropylhexa-2,5-dienoic acid  (cytosol)
   Genes: ECAA86_RS05225 or WP_001289165.1 or WP_000799949.1

Naphthalene degradation
1. Spore photoproduct lyase (EC 4.1.99.-) (NP2MSUCCS)
   2-Methylnaphthalene + Fumarate → Naphthyl-2-methyl-succinic acid  (cytosol)
   Genes: WP_001076989.1
2. Acetyl-CoA:acetoacetyl-CoA transferase, alpha subunit (EC 2.8.3.8) (SNCOAT), EC 2.8.3.-
   Naphthyl-2-methyl-succinic acid + Succinyl-CoA ⇌ Naphthyl-2-methyl-succinyl-CoA + Succinate  (cytosol)
   Genes: (ECAA86_RS13370 or ECAA86_RS01850 or ECAA86_RS10790) and (ECAA86_RS10795 or ECAA86_RS01850 or ECAA86_RS13370)

D-Arginine and D-ornithine metabolism
1. Ornithine racemase (ORNR)
   Ornithine ⇌ D-ornithinium(1+)  (cytosol)
   Genes: ECAA86_RS02890

Cyanoamino acid metabolism
1. (Z)-phenylacetaldehyde-oxime hydro-lyase (PACALDOHL)
   (Z)-Phenylacetaldehyde oxime ⇌ Benzyl cyanide + Water  (cytosol)
   Genes: WP_000197847.1 or ECAA86_RS15440 or ECAA86_RS01835 or WP_001147315.1

CoA catabolism
1. (R)-Pantetheine Amidohydrolase (PNTEH), EC 3.5.1.92
   Water + pantetheine → cysteaminium + (R)-Pantothenate  (cytosol)
   Genes: ECAA86_RS13155 or WP_000368509.1
2. ATP:Pantothenate 4-Phosphotransferase (r0679), EC 2.7.1.33
   N-[(R)-pantothenoyl]-L-cysteinate + ATP ⇌ N-((R)-4-Phosphopantothenoyl)-L-cysteine + ADP + proton  (cytosol)
   Genes: ECAA86_RS02245

Lipoate metabolism
1. RE1944 (RE1944C), EC 2.3.1.65
   ATP + Lipoate ⇌ lipoyl-AMP(1-) + Diphosphate  (cytosol)
   Genes: ECAA86_RS0121650 or ECAA86_RS0121655

Isoquinoline alkaloid biosynthesis
1. (R)-reticuline:NADP+ oxidoreductase (RTCLNOR)
   1,2-Dehydroreticulinium + Nicotinamide adenine dinucleotide phosphate - reduced ⇌ Nicotinamide adenine dinucleotide phosphate + (R)-Reticuline  (cytosol)
   Genes: ECAA86_RS04845
2. S-Adenosyl-L-methionine:unsaturated-phospholipid methyltransferase (SALMMT)
   S-Adenosyl-L-methionine + Phospholipid olefinic fatty acid ⇌ S-Adenosyl-L-homocysteine + proton + Phospholipid methylene fatty acid  (cytosol)
   Genes: ECAA86_RS02945

Carbon fixation in photosynthetic organisms
1. Sedoheptulose 1,7-bisphosphate 1-phosphohydrolase (S17BPH)
   Water + Sedoheptulose 1,7-bisphosphate → hydrogenphosphate + Sedoheptulose 7-phosphate  (cytosol)
   Genes: ECAA86_RS11685

Selenoamino acid metabolism
1. Se-Adenosylselenohomocysteine Hydrolase (SEAHCYSHYD), EC 3.3.1.1
   Water + Se-Adenosylselenohomocysteine → Adenosine + Selenohomocysteine  (cytosol)
   Genes: ECAA86_RS03000 or WP_001007140.1
2. Selenophosphate Synthase (SELNPS), EC 2.7.9.3
   ATP + Water + Selenide → AMP + hydrogenphosphate + Selenophosphate  (cytosol)
   Genes: ECAA86_RS13060 or (WP_000371927.1 or WP_001385368.1)